One subsystem of NL_bin_38_pep (JianfengLiu1/Biohydrogen_GEMs_iMeta), a genome-scale metabolic model of an organism or community that the file does not name: 13 reactions and 6 genes.
The model file names no subsystems; reactions are grouped by the subsystem or pathway that their identifiers have in BiGG, VMH, KEGG or MetaCyc, so a group may be only a fragment of its pathway.

1. Tetrapeptide (LalaDgluMdapDala) transport via ABC system (periplasm)
   L-alanine-D-glutamate-meso-2,6-diaminoheptanedioate-D-alanine [periplasm] + ATP [cytosol] + H2O [cytosol] -> L-alanine-D-glutamate-meso-2,6-diaminoheptanedioate-D-alanine [cytosol] + ADP [cytosol] + H+ [cytosol] + Phosphate [cytosol]
   Genes: NL_bin_38_GM000024 and NL_bin_38_GM000112 and NL_bin_38_GM000113

2. Tetrapeptide L,D-carboxypeptidase
   L-alanine-D-glutamate-meso-2,6-diaminoheptanedioate-D-alanine + H2O -> L-alanine-D-glutamate-meso-2,6-diaminoheptanedioate + D-Alanine  (cytosol)

3. UDP-N-acetylmuramate:L-alanyl-gamma-D-glutamyl-meso-diaminopimelate ligase
   L-alanine-D-glutamate-meso-2,6-diaminoheptanedioate + ATP + UDP-N-acetylmuramate -> ADP + H+ + Phosphate + UDP-N-acetylmuramoyl-L-alanyl-D-gamma-glutamyl-meso-2,6-diaminopimelate  (cytosol)

4. D-alanine-D-alanine dipeptidase, EC 3.4.13.22
   D-Alanyl-D-alanine + H2O -> 2 D-Alanine  (cytosol)
   Genes: NL_bin_38_GM001486

5. Murein D,D-endopeptidase (murein5px4p) (periplasm)
   H2O + Two disacharide linked murein units, pentapeptide crosslinked tetrapeptide (A2pm->D-ala) (middle of chain) -> Two linked disacharide pentapeptide and tetrapeptide murein units (uncrosslinked, middle of chain)  (periplasm)

6. Murein lytic transglycosylase (murein4p4p) (periplasm)
   Two linked disacharide tetrapeptide murein units (uncrosslinked, middle of chain) -> 2 N-Acetyl-D-glucosamine(anhydrous)N-Acetylmuramyl-tetrapeptide  (periplasm)

7. GlcNAc-anhMurNAc tetrapeptide transport in via proton symport (periplasm)
   N-Acetyl-D-glucosamine(anhydrous)N-Acetylmuramyl-tetrapeptide [periplasm] + H+ [periplasm] -> N-Acetyl-D-glucosamine(anhydrous)N-Acetylmuramyl-tetrapeptide [cytosol] + H+ [cytosol]

8. N-Acetyl-D-glucosamine(anhydrous)N-Acetylmuramyl-tetrapeptide amidase
   N-Acetyl-D-glucosamine(anhydrous)N-Acetylmuramyl-tetrapeptide + H2O -> L-alanine-D-glutamate-meso-2,6-diaminoheptanedioate-D-alanine + N-Acetyl-D-glucosamine(anhydrous)N-Acetylmuramic acid  (cytosol)

9. N-Acetyl-D-glucosamine(anhydrous)N-Acetylmuramyl beta -1,4-N-acetylglucosaminidase
   N-Acetyl-D-glucosamine(anhydrous)N-Acetylmuramic acid + H2O -> N-Acetyl-D-glucosamine + 1,6-anhydrous-N-Acetylmuramate  (cytosol)
   Genes: NL_bin_38_GM000936

10. N-acetylglucosamine kinase, EC 2.7.1.59
   N-Acetyl-D-glucosamine + ATP -> N-Acetyl-D-glucosamine 6-phosphate + ADP + H+  (cytosol)

11. 1,6-anhydrous-N-Acetylmuramate kinase
   1,6-anhydrous-N-Acetylmuramate + ATP + H2O -> N-acetylmuramate 6-phosphate + ADP + H+  (cytosol)
   Genes: NL_bin_38_GM000465

12. N-Acetyl-D-glucosamine(anhydrous)N-Acetylmuramyl-tetrapeptide beta -1,4-N-acetylglucosaminidase
   N-Acetyl-D-glucosamine(anhydrous)N-Acetylmuramyl-tetrapeptide + H2O -> N-Acetyl-D-glucosamine + 1,6-anhydrous-N-Acetylmuramyl-tetrapeptide  (cytosol)
   Genes: NL_bin_38_GM000936

13. Anhydrous-N-Acetylmuramyl-tetrapeptide amidase
   1,6-anhydrous-N-Acetylmuramyl-tetrapeptide + H2O -> L-alanine-D-glutamate-meso-2,6-diaminoheptanedioate-D-alanine + 1,6-anhydrous-N-Acetylmuramate  (cytosol)

Subsystem: Murein Recycling